KBase model GCF_000307165.1: genome-scale metabolic model of Amphibacillus xylanus NBRC 15112

The model has 975 reactions, 944 metabolites and 570 genes. Metabolites by compartment: cytosol 859, extracellular space 85.
The model file names no subsystems; reactions are grouped by the subsystem or pathway that their identifiers have in BiGG, VMH, KEGG or MetaCyc, so a group may be only a fragment of its pathway.

Subsystems (reactions, genes):
- Reactions with no subsystem: 226, 182
- Exchange and demand reactions: 86, 0
- Glycerophospholipid metabolism: 85, 12
- Transport: 48, 40
- Purine metabolism: 40, 34
- Pyrimidine metabolism: 30, 29
- Transport, Inner Membrane: 29, 37
- Fatty acid biosynthesis: 26, 15
- Porphyrin and chlorophyll metabolism: 20, 3
- Phenylalanine, tyrosine and tryptophan biosynthesis: 19, 18
- Glycolysis / Gluconeogenesis: 18, 24
- Cysteine and methionine metabolism: 15, 11
- Arginine and proline metabolism: 15, 9
- Glycine, serine and threonine metabolism: 14, 16
- Pentose phosphate pathway: 14, 13
- Folate biosynthesis: 13, 6
- Valine, leucine and isoleucine degradation: 13, 5
- Ubiquinone and other terpenoid-quinone biosynthesis: 13, 4
- Pentose and glucuronate interconversions: 12, 10
- Amino sugar and nucleotide sugar metabolism: 12, 16
- Pantothenate and CoA biosynthesis: 11, 10
- Histidine metabolism: 11, 9
- Galactose metabolism: 10, 12
- Terpenoid backbone biosynthesis: 9, 10
- Riboflavin metabolism: 9, 5
- Nicotinate and nicotinamide metabolism: 9, 8
- Starch and sucrose metabolism: 8, 13
- Thiamine metabolism: 8, 6
- One carbon pool by folate: 8, 5
- Valine, leucine and isoleucine biosynthesis: 8, 7
- Alanine, aspartate and glutamate metabolism: 8, 6
- Citrate cycle (TCA cycle): 6, 4
- Fatty acid elongation: 6, 1
- Inorganic Ion Transport and Metabolism: 6, 12
- Pyruvate metabolism: 6, 9
- Lysine biosynthesis: 6, 3
- Peptidoglycan biosynthesis: 5, 3
- Alternate Carbon Metabolism: 4, 12
- Vitamin B6 metabolism: 4, 4
- Glycerolipid metabolism: 4, 6
- Streptomycin biosynthesis: 4, 4
- Propanoate metabolism: 4, 4
- Glutathione metabolism: 3, 3
- Oxidative Phosphorylation: 3, 2
- D-Glutamine and D-glutamate metabolism: 3, 3
- Cofactor and Prosthetic Group Biosynthesis: 3, 4
- beta-Alanine metabolism: 3, 3
- Methane metabolism: 2, 3
- Taurine and hypotaurine metabolism: 2, 2
- Inositol phosphate metabolism: 2, 1
- Fructose and mannose metabolism: 2, 2
- Phenylalanine metabolism: 2, 2
- Carbon fixation in photosynthetic organisms: 2, 2
- superpathway of chorismate metabolism: 2, 1
- Lysine degradation: 2, 1
- Glyoxylate and dicarboxylate metabolism: 2, 2
- D-Alanine metabolism: 2, 1
- Benzoate degradation: 2, 2
- Transport, extracellular: 2, 1
- Fatty acid synthesis: 2, 0
- S-adenosyl-L-methionine cycle I: 1, 1
- (aminomethyl)phosphonate degradation: 1, 1
- Cysteine Metabolism: 1, 1
- Transport, Vacuolar: 1, 0
- Purine and Pyrimidine Biosynthesis: 1, 2
- Fatty Acid Degradation: 1, 1
- poly(ribitol phosphate) wall teichoic acid biosynthesis I (B. subtilis): 1, 1
- Teichoic acid biosynthesis: 1, 3
- superpathway of phospholipid biosynthesis I (bacteria): 1, 2
- Synthesis and degradation of ketone bodies: 1, 1
- Lipoic acid metabolism: 1, 1
- superoxide radicals degradation: 1, 2
- Nitrogen metabolism: 1, 1
- rubber biosynthesis: 1, 2
- heterolactic fermentation: 1, 1
- ATP biosynthesis: 1, 5
- Carbohydrates and related molecules: 1, 5
- aerobic respiration I (cytochrome c): 1, 2
- ophiobolin F biosynthesis: 1, 3
- enterobacterial common antigen biosynthesis: 1, 1
- Quinone Biosynthesis: 1, 3
- Methionine and cysteine metabolism: 1, 1
- Channel-type facilitator: 1, 1
- Nucleotide Metabolism: 1, 1
- superpathway of histidine, purine, and pyrimidine biosynthesis: 1, 2
- Transport, Outer Membrane Porin: 1, 2
- sedoheptulose bisphosphate bypass: 1, 2
- pentose phosphate pathway (oxidative branch) I: 1, 1
- Transport, periplasmatic: 1, 5
- Valine, leucine, and isoleucine metabolism: 1, 0
- trehalose biosynthesis I: 1, 0
- L-lysine biosynthesis I: 1, 0

Biomass reaction GramPositiveBiomass auto biomass: 41.2914 ATP + 0.00793966 NAD + 0.00793966 NADP + 0.00793966 CoA + 0.00793966 FAD + 0.00793966 Pyridoxal phosphate + 0.00793966 S-Adenosyl-L-methionine + 0.261005 L-Glutamate + 0.00793966 Heme + 0.00793966 Mn2+ + 0.409331 Glycine + 0.00793966 Zn2+ + 0.267561 L-Alanine + 0.0424026 GTP + 0.323695 L-Lysine + 0.148326 L-Aspartate + 0.00793966 GSH + 0.00793966 Sulfate + 0.193398 L-Arginine + 0.0261242 CTP + 0.261005 L-Glutamine + 0.216753 L-Serine + 0.00793966 TPP + 0.00793966 Cu2+ + 0.113498 L-Methionine + 0.0282247 UTP + 0.00793966 Ca2+ + 0.0544956 L-Tryptophan + 0.176189 L-Phenylalanine + 41.257 H+ + 0.11104 L-Tyrosine + 0.056954 L-Cysteine + 0.00793966 Tetrahydrofolate + 0.00793966 Cl- + 0.34746 L-Leucine + 0.0172821 dATP + 0.00793966 Putrescine + 0.0819482 L-Histidine + 0.161028 L-Proline + 0.148326 L-Asparagine + 0.00793966 Co2+ + 0.307716 L-Valine + 0.186842 L-Threonine + 0.00793966 Calomide + 0.00793966 10-Formyltetrahydrofolate + 0.00793966 K+ + 0.00793966 Riboflavin + 0.00959522 dGTP + 0.00793966 Mg + 0.00793966 Spermidine + 0.270429 L-Isoleucine + 0.00793966 5-Methyltetrahydrofolate + 0.00959522 dCTP + 0.0172821 TTP + 0.00793966 Siroheme + 0.00180606 Bactoprenyl diphosphate + 0.00793966 Fe2+ + 0.00793966 fe3 + 0.00180606 tcam + 0.00793966 ACP + 0.00793966 2-Demethylmenaquinone 8 + 0.00793966 Menaquinone 8 + 0.00858713 phosphatidylethanolamine dioctadecanoyl + 0.00858713 Phosphatidylglycerol dioctadecanoyl + 0.00793966 Ubiquinone-8 + 0.00180606 Peptidoglycan polymer (n subunits) + 0.00180606 glycerol teichoic acid (n=45), linked, unsubstituted + 0.00180606 glycerol teichoic acid (n=45), linked, D-ala substituted + 0.00180606 glycerol teichoic acid (n=45), linked, glucose substituted + 0.00858713 Diisoheptadecanoylphosphatidylethanolamine + 0.00858713 Dianteisoheptadecanoylphosphatidylethanolamine + 0.00858713 Diisoheptadecanoylphosphatidylglycerol + 0.00858713 Dianteisoheptadecanoylphosphatidylglycerol + 0.00180606 Stearoyllipoteichoic acid (n=24), linked, unsubstituted + 0.00180606 Isoheptadecanoyllipoteichoic acid (n=24), linked, unsubstituted + 0.00180606 Anteisoheptadecanoyllipoteichoic acid (n=24), linked, unsubstituted + 0.00180606 Stearoyllipoteichoic acid (n=24), linked, glucose substituted + 0.00180606 Isoheptadecanoyllipoteichoic acid (n=24), linked, glucose substituted + 0.00180606 Anteisoheptadecanoyllipoteichoic acid (n=24), linked, glucose substituted + 0.00180606 Stearoyllipoteichoic acid (n=24), linked, N-acetyl-D-glucosamine + 0.00180606 Isoheptadecanoyllipoteichoic acid (n=24), linked, N-acetyl-D-glucosamine + 0.00180606 Anteisoheptadecanoyllipoteichoic acid (n=24), linked, N-acetyl-D-glucosamine + 0.00180606 Stearoyllipoteichoic acid (n=24), linked, D-alanine substituted + 0.00180606 Isoheptadecanoyllipoteichoic acid (n=24), linked, D-alanine substituted + 0.00180606 Anteisoheptadecanoyllipoteichoic acid (n=24), linked, D-alanine substituted + 0.00858713 Stearoylcardiolipin (B. subtilis) + 0.00858713 Isoheptadecanoylcardiolipin (B. subtilis) + 0.00858713 Anteisoheptadecanoylcardiolipin (B. subtilis) + Protein biosynthesis + DNA replication + RNA transcription => 45.354 H2O + 41.257 ADP + 41.2491 Phosphate + 0.184901 PPi + 0.00793966 Dimethylbenzimidazole + 0.00793966 Cobinamide + Biomass + 0.00793966 apo-ACP + 0.00722423 Peptidoglycan polymer (n-1 subunits)